# Ascorbate and aldarate metabolism - Streptococcus pneumoniae TIGR4 (virulent serotype 4)
KEGG pathway spn00053
Organism: Streptococcus pneumoniae TIGR4 (virulent serotype 4) (Prokaryotes > Bacteria > Bacilli > Streptococcus)
The steps and any description are KEGG's general ones. This genome's genes are matched to them by orthology.
Class: Metabolism > Carbohydrate metabolism

Ascorbate degradation, ascorbate => D-xylulose-5P (module M00550, complete in this genome)
1. Ascorbate => L-Ascorbate 6-phosphate. Protein N(pi)-phospho-L-histidine + Ascorbate <=> Protein histidine + L-Ascorbate 6-phosphate (R07671, EC 2.7.1.194). Catalysed by ascorbate PTS system EIIA or EIIAB component: SP_2036; ascorbate PTS system EIIB component: SP_2037, SP_2130; ascorbate PTS system EIIC component: SP_2038, SP_2129.
2. L-Ascorbate 6-phosphate => 3-Dehydro-L-gulonate 6-phosphate. L-Ascorbate 6-phosphate + H2O <=> 3-Dehydro-L-gulonate 6-phosphate (R07677, EC 3.1.1.-). Catalysed by L-ascorbate 6-phosphate lactonase: SP_2031.
3. 3-Dehydro-L-gulonate 6-phosphate => L-Xylulose 5-phosphate. 3-Dehydro-L-gulonate 6-phosphate + H+ <=> L-Xylulose 5-phosphate + CO2 (R07125, EC 4.1.1.85). Catalysed by 3-dehydro-L-gulonate-6-phosphate decarboxylase: SP_2035.
4. L-Xylulose 5-phosphate => L-Ribulose 5-phosphate. L-Ribulose 5-phosphate <=> L-Xylulose 5-phosphate (R03244, EC 5.1.3.22). Catalysed by L-ribulose-5-phosphate 3-epimerase: SP_2034.
5. L-Ribulose 5-phosphate <=> D-Xylulose 5-phosphate (R05850, EC 5.1.3.4). Catalysed by L-ribulose-5-phosphate 4-epimerase: SP_2033.

Modules complete in this genome
* Ascorbate degradation, ascorbate => D-xylulose-5P (M00550)
